E. coli iJR904 (bioasp/meneco-pp): Putative Transporters
Organism: an organism or community that the file does not name
7 reactions.
The model file names no subsystems; reactions are grouped by the subsystem or pathway that their identifiers have in BiGG, VMH, KEGG or MetaCyc, so a group may be only a fragment of its pathway.

reaction | equation | compartment | EC | gene rule | PMID
CYNTt2: Cyanate transport via proton symport | Cyanate [extraorganism] + H+ [extraorganism] => H+ [cytosol] + Cyanate [cytosol] | several | - | - | -
GALCTt2r: D-galactarte transport via proton symport, reversible | galct-D [extraorganism] + H+ [extraorganism] <=> H+ [cytosol] + galct-D [cytosol] | several | - | - | -
GLCRt2r: D-glucarate transport via proton symport, reversible | D-Glucarate [extraorganism] + H+ [extraorganism] <=> H+ [cytosol] + D-Glucarate [cytosol] | several | - | - | -
GLUABUTt7: 4-aminobutyrate/glutamate antiport | 4-Aminobutanoate [cytosol] + glu-L [extraorganism] <=> 4-Aminobutanoate [extraorganism] + glu-L [cytosol] | several | - | - | -
HCINNMt2r: 3-hydroxycinnamic acid transport via proton symport, reversible | 3-hydroxycinnamic acid [extraorganism] + H+ [extraorganism] <=> H+ [cytosol] + 3-hydroxycinnamic acid [cytosol] | several | - | - | -
HPPPNt2r: 3-(3-hydroxyphenyl)propionate transport via proton symport, reversible | 3-(3-hydroxy-phenyl)propionate [extraorganism] + H+ [extraorganism] <=> H+ [cytosol] + 3-(3-hydroxy-phenyl)propionate [cytosol] | several | - | - | -
PPPNt2r: 3-phenylpropionate transport via proton symport, reversible | H+ [extraorganism] + Phenylpropanoate [extraorganism] <=> H+ [cytosol] + Phenylpropanoate [cytosol] | several | - | - | -